Pathway: Thiamine metabolism - Methanobacterium sp. MZ-A1
KEGG pathway metn00730
Organism: Methanobacterium sp. MZ-A1 (Prokaryotes > Archaea > Methanobacteriota > Methanobacterium)
Derived from the reference map by orthology, which does not show that the pathway is active here.
Class: Metabolism > Metabolism of cofactors and vitamins

Thiamine biosynthesis, archaea, AIR (+ NAD+) => TMP/TPP (module M00896, complete in this genome):
1) Glycine + NAD+ => ADP-5-ethyl-4-methylthiazole-2-carboxylate. NAD+ + Glycine + Hydrogen sulfide <=> Nicotinamide + ADP-5-ethyl-4-methylthiazole-2-carboxylate + 3 H2O (R12026, EC 2.4.2.59). Catalysed by sulfide-dependent adenosine diphosphate thiazole synthase: BK008_01970.
2) ADP-5-ethyl-4-methylthiazole-2-carboxylate => 2-(2-Carboxy-4-methylthiazol-5-yl)ethyl phosphate. Reaction R10711. No gene is listed for this step.
3) New starting compound: Aminoimidazole ribotide => 4-Amino-2-methyl-5-(phosphooxymethyl)pyrimidine. Aminoimidazole ribotide + S-Adenosyl-L-methionine <=> 4-Amino-2-methyl-5-(phosphooxymethyl)pyrimidine + 5'-Deoxyadenosine + L-Methionine + Formate + CO (R03472, EC 4.1.99.17). Catalysed by phosphomethylpyrimidine synthase: BK008_05930, BK008_06180.
4) 4-Amino-2-methyl-5-(phosphooxymethyl)pyrimidine => 4-Amino-5-hydroxymethyl-2-methylpyrimidine diphosphate. ATP + 4-Amino-2-methyl-5-(phosphooxymethyl)pyrimidine <=> ADP + 4-Amino-5-hydroxymethyl-2-methylpyrimidine diphosphate (R04509, EC 2.7.4.7). Catalysed by hydroxymethylpyrimidine/phosphomethylpyrimidine kinase: BK008_11820.
5) 4-Amino-5-hydroxymethyl-2-methylpyrimidine diphosphate + 2-(2-Carboxy-4-methylthiazol-5-yl)ethyl phosphate => Thiamin monophosphate. 4-Amino-5-hydroxymethyl-2-methylpyrimidine diphosphate + 2-(2-Carboxy-4-methylthiazol-5-yl)ethyl phosphate <=> Thiamin monophosphate + Diphosphate + CO2 (R10712, EC 2.5.1.3). Catalysed by thiamine-phosphate diphosphorylase: BK008_09305.
6) Thiamin monophosphate => Thiamin diphosphate. ATP + Thiamin monophosphate <=> ADP + Thiamin diphosphate (R00617, EC 2.7.4.16). Catalysed by thiamine-monophosphate kinase: BK008_04600.

Further reactions:
Adenylyl-[sulfur-carrier protein] => Thiocarboxy-[sulfur-carrier protein]. [Enzyme]-S-sulfanylcysteine + Adenylyl-[sulfur-carrier protein] + Reduced acceptor <=> AMP + Thiocarboxy-[sulfur-carrier protein] + [Enzyme]-cysteine + Acceptor (R07461, EC 2.8.1.4). Catalysed by tRNA uracil 4-sulfurtransferase: BK008_10165.
4-Amino-5-hydroxymethyl-2-methylpyrimidine => 4-Amino-2-methyl-5-(phosphooxymethyl)pyrimidine. ATP + 4-Amino-5-hydroxymethyl-2-methylpyrimidine <=> ADP + 4-Amino-2-methyl-5-(phosphooxymethyl)pyrimidine (R03471, EC 2.7.1.49). Catalysed by hydroxymethylpyrimidine/phosphomethylpyrimidine kinase: BK008_11820.
4-Amino-5-hydroxymethyl-2-methylpyrimidine diphosphate + 4-Methyl-5-(2-phosphooxyethyl)thiazole => Thiamin monophosphate. 4-Amino-5-hydroxymethyl-2-methylpyrimidine diphosphate + 4-Methyl-5-(2-phosphooxyethyl)thiazole <=> Diphosphate + Thiamin monophosphate (R03223, EC 2.5.1.3). Catalysed by thiamine-phosphate diphosphorylase: BK008_09305.
Thiamin diphosphate => Thiamin monophosphate. Thiamin diphosphate + H2O <=> Thiamin monophosphate + Orthophosphate (R00615, EC 3.6.1.15). Catalysed by nucleoside-triphosphatase: BK008_08055.
Thiamin diphosphate => Thiamin triphosphate. Thiamin diphosphate + ADP <=> Thiamin triphosphate + AMP (R11319, EC 2.7.4.3). Catalysed by adenylate kinase: BK008_00245.
[Enzyme]-cysteine + L-Cysteine => [Enzyme]-S-sulfanylcysteine. [Enzyme]-cysteine + L-Cysteine <=> [Enzyme]-S-sulfanylcysteine + L-Alanine (R07460, EC 2.8.1.7). Catalysed by cysteine desulfurase: BK008_10150.

Modules complete in this genome:
Thiamine biosynthesis, archaea, AIR (+ NAD+) => TMP/TPP (M00896)
